Cardiolipin Biosynthesis CL(14:1(9Z)/18:1(11Z)/18:1(9Z)/22:0) (PW011318)

Organism: Saccharomyces cerevisiae S288C
Source: YMDB

Proteins:
Probable 1-acyl-sn-glycerol-3-phosphate acyltransferase (SLC1, YDL052C, P33333); Glycerol-3-phosphate O-acyltransferase 1 (GPT1, YBL011W, P32784); Glycerol-3-phosphate O-acyltransferase 2 (GPT2, YKR067W, P36148); Lysophospholipid acyltransferase (ALE1, YOR175C, Q08548); CDP-diacylglycerol--glycerol-3-phosphate 3-phosphatidyltransferase (PGS1, YCL004W, P25578); Phosphatidate cytidylyltransferase (CDS1, YBR029C, P38221); Cardiolipin synthase (CRD1, YDL142C, Q07560); Lipase 5 (TGL5, YOR081C, Q12043); Lipase 4 (TGL4, YKR089C, P36165); Phosphatidylglycerophosphatase GEP4, mitochondrial (GEP4, YHR100C, P38812); Taz1p (N1NWI7); Cld1p (N1P9W4); Mitochondrial distribution and morphology protein 35 (MDM35, YKL053C-A, O60200); Mitochondrial distribution and morphology protein 10 (MDM10, YAL010C, P18409); Maintenance of mitochondrial morphology protein 1 (MMM1, YLL006W, P41800); Mitochondrial distribution and morphology protein 34 (MDM34, YGL219C, P53083); Phosphatidate cytidylyltransferase, mitochondrial (TAM41, YGR046W, P53230); Protein UPS1, mitochondrial (UPS1, YLR193C, Q05776); Lysophosphatidic acid:oleoyl-CoA acyltransferase 1 (LOA1, YPR139C, Q06508); Mitochondrial distribution and morphology protein 12 (MDM12, YOL009C, Q92328)

Metabolites:
Coenzyme A; Glycerol 3-phosphate; Pyrophosphate; LPA(16:0/0:0); Cytidine triphosphate; Palmityl-CoA; Dihydroxyacetone phosphate; Cytidine monophosphate; NADPH; NADP; hexadec-2-enoyl-CoA; palmitoyl-CoA; hydron; water; phosphate; PA(16:0/16:1(9Z)); CL(14:1(9Z)/18:1(11Z)/18:1(9Z)/22:0); 1-MLCL(0:0/16:0/16:0/16:0); 2-MLCL(16:0/16:0/16:0/0:0); CDP-DG(14:1(9Z)/18:1(11Z)); CDP-DG(18:1(9Z)/22:0); PA(14:1(9Z)/18:1(11Z)); PGP(14:1(9Z)/18:1(11Z)); PG(14:1(9Z)/18:1(11Z)); Glycerone phosphate

Reactions of these enzymes among the pathway's metabolites:
1. PA(14:1(9Z)/18:1(11Z)) + Hydrogen Ion + Cytidine triphosphate => Pyrophosphate + CDP-DG(14:1(9Z)/18:1(11Z)); enzyme: Phosphatidate cytidylyltransferase (CDS1), Phosphatidate cytidylyltransferase, mitochondrial (TAM41)
2. CDP-DG(14:1(9Z)/18:1(11Z)) + Glycerol 3-phosphate => PGP(14:1(9Z)/18:1(11Z)) + Hydrogen Ion + Cytidine monophosphate; enzyme: CDP-diacylglycerol--glycerol-3-phosphate 3-phosphatidyltransferase (PGS1)
3. PGP(14:1(9Z)/18:1(11Z)) + Water => Phosphate + PG(14:1(9Z)/18:1(11Z)); enzyme: Phosphatidylglycerophosphatase GEP4, mitochondrial (GEP4)
4. PG(14:1(9Z)/18:1(11Z)) + CDP-DG(18:1(9Z)/22:0) => Cytidine monophosphate + Hydrogen Ion + CL(14:1(9Z)/18:1(11Z)/18:1(9Z)/22:0); enzyme: Cardiolipin synthase (CRD1)
5. CL(14:1(9Z)/18:1(11Z)/18:1(9Z)/22:0) => 1-MLCL(0:0/16:0/16:0/16:0); enzyme: Cld1p (N1P9W4)
6. 2-MLCL(16:0/16:0/16:0/0:0) => CL(14:1(9Z)/18:1(11Z)/18:1(9Z)/22:0); enzyme: Taz1p (N1NWI7)